1217648.3 (emmamglass/ProbioticsAndWomensHealth): Tyrosine metabolism
Organism: Acinetobacter beijerinckii CIP 110307
13 reactions and 14 genes.
The model file names no subsystems; reactions are grouped by the subsystem or pathway that their identifiers have in BiGG, VMH, KEGG or MetaCyc, so a group may be only a fragment of its pathway.
The model names genes by KEGG entries, such as ads:FPL17_06440. These are probably homologs, not this organism's own genes.

1. Maleylacetoacetate Isomerase, Nucleus (rxn35524_c), EC 5.2.1.2
   4-Maleylacetoacetate <=> Fumarylacetoacetate  (cytosol)
   Genes: ads:FPL17_06440

2. 4-Fumarylacetoacetate fumarylhydrola (rxn38106_c), EC 3.7.1.2
   H2O + Fumarylacetoacetate => H+ + Fumarate + Acetoacetate  (cytosol)
   Genes: ajn:BVL33_09080

3. Adrenaline Oxidase (rxn21212_c), EC 1.4.3.4
   L-Adrenaline + H2O + O2 => H2O2 + Methanamine + 3,4-Dihydroxymandelaldehyde  (cytosol)
   Genes: tom:BWR18_15485

4. 3,4-Dihydroxyphenylglycolaldehyde Reductase (rxn38318_c), EC 1.1.1.1
   3,4-Dihydroxymandelaldehyde + NADH + H+ <=> 3,4-Dihydroxyphenylethyleneglycol + NAD  (cytosol)
   Genes: ads:FPL17_06590 or bcg:BCG9842_B1741 or ahl:AHTJS_11725 or ads:FPL17_04755 or hya:HY04AAS1_1631 or ads:FPL17_18750 or reh:H16_B1699 or ret:RHE_CH00460

5. Normetanephrine Oxidase (rxn21214_c), EC 1.4.3.4
   L-Normetanephrine + H2O + O2 => 3-Methoxy-4-hydroxyphenylglycolaldehyde + NH3 + H2O2  (cytosol)
   Genes: tom:BWR18_15485

6. 4-(2-Aminoethyl)-1,2-benzenediol:oxygen (rxn27000_c), EC 1.4.3.21, 1.4.3.4, 1.4.3.6
   Dopamine + H2O + O2 => Protocatechuatealdehyde + NH3 + H2O2  (cytosol)
   Genes: tom:BWR18_15485

7. Tyramine:oxygen oxidoreductase(deaminating)(flavin-containing) (rxn01715_c), EC 1.4.3.21, 1.4.3.4, 1.4.3.6
   Tyramine + H2O + O2 => 4-Hydroxyphenylacetaldehyde + NH3 + H2O2  (cytosol)
   Genes: tom:BWR18_15485

8. Metanephrine Oxidase (rxn21216_c), EC 1.4.3.4
   L-Metanephrine + H2O + O2 => H2O2 + Methanamine + 3-Methoxy-4-hydroxyphenylglycolaldehyde  (cytosol)
   Genes: tom:BWR18_15485

9. 3-Methoxytyramine:Oxygen Oxidoreductase (Deaminating) (Copper-Containing) (rxn03342_c), EC 1.4.3.4
   3-Methoxytyramine + H2O + O2 => 3-Methoxy-4-hydroxyphenylacetaldehyde + NH3 + H2O2  (cytosol)
   Genes: tom:BWR18_15485

10. Noradrenaline Oxidase (rxn21211_c), EC 1.4.3.4
   Arterenol + H2O + O2 => NH3 + H2O2 + 3,4-Dihydroxymandelaldehyde  (cytosol)
   Genes: tom:BWR18_15485

11. 5-Carboxymethyl-2-Hydroxymuconate Delta2,Delta4-2-Oxo,Delta3-Isomerase (rxn03040_c), EC 5.3.3.10
   5-Carboxymethyl-2-hydroxymuconate <=> 5-Carboxy-2-oxohept-3-enedioate  (cytosol)
   Genes: ads:FPL17_07590

12. 3-Fumarylpyruvate Fumarylhydrolase (rxn00801_c), EC 3.7.1.-, 3.7.1.20, 3.7.1.5
   3-Fumarylpyruvate + H2O => Pyruvate + H+ + Fumarate  (cytosol)
   Genes: gsk:KN400_0563

13. 3,4-Dihydroxy-L-Phenylalanine:Oxygen 4,5-Oxidoreductase (Recyclizing) (rxn01494_c), EC 1.13.11.-, 1.13.11.29
   L-Dopa + O2 => 4-(L-Alanin-3-yl)-2-hydroxy-cis,cis-muconate 6-semialdehyde + H+  (cytosol)
   Genes: ahl:AHTJS_10865